A KEGG organism pathway
Organism: Xanthomonas sp. CFBP 8445 (Prokaryotes > Bacteria > other Gammaproteobacteria > Xanthomonas)
Genes are placed on KEGG's reference pathway by orthology. The organism may not use every step.
Only part of this genome's gene assignments is listed here.

## Reaction sequence 1 (genes listed for only part of it)
Step 1: L-Valine <=> 3-Methyl-2-oxobutanoic acid. Reaction R01214.
Step 2: 3-Methyl-2-oxobutanoic acid => 2-Dehydropantoate. 5,10-Methylenetetrahydrofolate + 3-Methyl-2-oxobutanoic acid + H2O <=> Tetrahydrofolate + 2-Dehydropantoate (R01226, EC 2.1.2.11). Catalysed by 3-methyl-2-oxobutanoate hydroxymethyltransferase: panB (NUG21_11325).
Step 3: 2-Dehydropantoate <=> (R)-Pantoate. (R)-Pantoate + NADP+ <=> 2-Dehydropantoate + NADPH + H+ (R02472, EC 1.1.1.169). Catalysed by 2-dehydropantoate 2-reductase: panE (NUG21_01740).
Step 4: New starting compound: L-Aspartate => beta-Alanine. Reaction R00489.
Step 5: (R)-Pantoate + beta-Alanine => Pantothenate. ATP + (R)-Pantoate + beta-Alanine <=> AMP + Diphosphate + Pantothenate (R02473, EC 6.3.2.1). Catalysed by pantoate--beta-alanine ligase: panC (NUG21_11320).

## Further reactions
* Pantetheine 4'-phosphate <=> Dephospho-CoA. ATP + Pantetheine 4'-phosphate <=> Diphosphate + Dephospho-CoA (R03035, EC 2.7.7.3). Catalysed by pantetheine-phosphate adenylyltransferase: coaD (NUG21_13330).
* Pantetheine 4'-phosphate <=> Dephospho-CoA. Dephospho-CoA + H2O <=> Pantetheine 4'-phosphate + AMP (R03036, EC 3.6.1.9). Catalysed by nucleoside triphosphate diphosphatase: mazG (NUG21_06475).
* (S)-2-Acetolactate => (R)-2,3-Dihydroxy-3-methylbutanoate. (R)-2,3-Dihydroxy-3-methylbutanoate + NADP+ <=> (S)-2-Acetolactate + NADPH + H+ (R04439, EC 1.1.1.86). Catalysed by ketol-acid reductoisomerase: ilvC (NUG21_04880).

This pathway is Pantothenate and CoA biosynthesis - Xanthomonas sp. CFBP 8445.
KEGG pathway xab00770
Class: Metabolism > Metabolism of cofactors and vitamins

## Modules complete in this genome
* Coenzyme A biosynthesis, pantothenate => CoA (M00120)
